Sulfur metabolism in Tistrella mobilis (strain KA081020-065)
Subsystem of Path2Models BMID000000142496, a genome-scale metabolic model of Tistrella mobilis (strain KA081020-065). It holds 14 reactions and 14 genes.
The model assigns no subsystems; reactions are grouped by the KEGG pathway of their KEGG reaction, so a group may be only a fragment of its pathway. Arrows are two-way because the pipeline did not curate directions.

reaction | equation | compartment | EC | gene rule | PMID
MNXR30965_i: O3-acetyl-L-serine:hydrogen-sulfide 2-amino-2-carboxyethyltransferase | acetate + L-cysteine zwitterion ⇌ O-acetyl-L-serine zwitterion + hydrogen sulfide | intracellular | 2.5.1.47, 2.5.1.49, 2.5.1.65, 4.2.99.8 | TMO_2351 or TMO_2503 or TMO_3555 | -
MNXR4808_i: acetyl-CoA:L-serine O-acetyltransferase | CoA + O-acetyl-L-serine zwitterion ⇌ acetyl-CoA(4-) + L-serine | intracellular | 2.3.1.30 | TMO_c0668 | -
MNXR32404_i: O4-succinyl-L-homoserine:hydrogen sulfide S-(3-amino-3-carboxypropyl)transferase | O-succinyl-L-homoserinate(1-) + hydrogen sulfide ⇌ homocysteine zwitterion + succinate(2-) | intracellular | 2.5.1.-, 2.5.1.48, 4.2.99.9 | TMO_3334 | -
MNXR4987_i: Taurine, 2-oxoglutarate:O2 oxidoreductase (sulfite-forming) | CO(2) + ammonioacetaldehyde + succinate(2-) + HSO(3)(-) ⇌ 2-oxoglutarate + taurine + dioxygen | intracellular | 1.14.11.17 | TMO_0830 or TMO_b0020 | -
MNXR32737_i: hydrogen-sulfide:NADP+ oxidoreductase | 3 H2O + 3 NADP(+) + hydrogen sulfide ⇌ 3 H(+) + 3 NADPH + HSO(3)(-) | intracellular | 1.8.1.2, 1.8.2.2 | TMO_c0777 | -
MNXR4102_i: adenosine 3',5'-bisphosphate,sulfite:oxidized-thioredoxin oxidoreductase (3'-phosphoadenosine-5'-phosphosulfate -forming) | H(+) + thioredoxin disulfide + adenosine 3',5'-bisphosphate + HSO(3)(-) ⇌ thioredoxin + 3'-phosphoadenosine-5'-phosphosulfate | intracellular | 1.8.4.8 | TMO_2336 | -
MNXR513_i: ATP:adenylylsulfate 3'-phosphotransferase | H(+) + 3'-phosphoadenosine-5'-phosphosulfate + ADP ⇌ adenosine 5'-phosphosulfate + ATP | intracellular | 2.7.1.25 | TMO_0687 or TMO_0688 or TMO_2337 | -
MNXR4764_i: ATP:sulfate adenylyltransferase | H(+) + ATP + sulfate ⇌ diphosphate(3-) + adenosine 5'-phosphosulfate | intracellular | 2.7.7.4 | TMO_0686 or TMO_0687 or TMO_0688 | -
MNXR966_i: 3'-Phospho-5'-adenylyl sulfate 3'-phosphohydrolase | H2O + 3'-phosphoadenosine-5'-phosphosulfate ⇌ adenosine 5'-phosphosulfate + phosphate | intracellular | 3.1.3.7 | TMO_2337 or TMO_0687 or TMO_0688 | -
MNXR4859_i: ADP:sulfate adenylyltransferase | H(+) + sulfate + ADP ⇌ adenosine 5'-phosphosulfate + phosphate | intracellular | 2.7.7.5 | TMO_0686 or TMO_0687 or TMO_0688 | -
MNXR5457_i: Adenylylsulfate sulfohydrolase | H2O + adenosine 5'-phosphosulfate ⇌ 2 H(+) + AMP + sulfate | intracellular | 3.6.2.1 | TMO_0686 or TMO_0687 or TMO_0688 | -
MNXR56739_i: Hydrogen-sulfide:ferredoxin oxidoreductase | 8 H(+) + 3 reduced ferredoxin + HSO(3)(-) ⇌ 3 oxidized ferredoxin + 3 H2O + hydrogen sulfide | intracellular | 1.8.7.1 | TMO_c0777 | -
MNXR56720_i: hydrogen-sulfide:acceptor oxidoreductase | 3 H2O + hydrogen sulfide + an oxidized electron acceptor ⇌ 6 H(+) + AH2 + HSO(3)(-) | intracellular | 1.8.99.1 | TMO_c0777 | -
MNXR3051_i: Succinyl-CoA:L-homoserine O-succinyltransferase | CoA + O-succinyl-L-homoserinate(1-) ⇌ L-homoserine zwitterion + succinyl-CoA(5-) | intracellular | 2.3.1.46 | TMO_0609 | -